One subsystem of AGORA2 Blautia nov ERR2230075, a genome-scale metabolic model of Blautia nov ERR2230075, version 2.01: 14 reactions and 25 genes.

1. 5-deoxyadenosine nuclosidase
   5-Deoxyadenosine + Water => 5-deoxyribose + Adenine  (cytosol)

2. acetylornithine transaminase, EC 2.6.1.11
   N(2)-acetyl-L-ornithine + 2-Oxoglutarate <=> 2-acetamido-5-oxopentanoate + L-glutamate  (cytosol)
   Genes: ERR2230075.contigs.RAST.CDS.3351

3. glutamate 5-kinase, EC 2.7.2.11
   ATP + L-glutamate => ADP + L-Glutamate 5-phosphate  (cytosol)
   Genes: ERR2230075.contigs.RAST.CDS.3034

4. Glutamate-5-semialdehyde dehydrogenase, reversible, EC 1.2.1.41
   L-Glutamate 5-phosphate + proton + Nicotinamide adenine dinucleotide phosphate - reduced <=> L-Glutamate 5-semialdehyde + Nicotinamide adenine dinucleotide phosphate + hydrogenphosphate  (cytosol)
   Genes: ERR2230075.contigs.RAST.CDS.3037

5. ornithine transacetylase, EC 2.3.1.35
   N(2)-acetyl-L-ornithine + L-glutamate <=> N-acetyl-L-glutamate(2-) + Ornithine  (cytosol)
   Genes: ERR2230075.contigs.RAST.CDS.3349

6. acetylglutamate kinase, EC 2.7.2.8
   N-acetyl-L-glutamate(2-) + ATP => N-acetyl-L-gamma-glutamyl phosphate(3-) + ADP  (cytosol)
   Genes: ERR2230075.contigs.RAST.CDS.3350

7. arginine decarboxylase, EC 4.1.1.19
   L-arginine + proton => agmatinium(2+) + Carbon dioxide  (cytosol)
   Genes: ERR2230075.contigs.RAST.CDS.3868 or ERR2230075.contigs.RAST.CDS.1176

8. agmatinase, EC 3.5.3.11
   agmatinium(2+) + Water => Putrescine + Urea  (cytosol)
   Genes: ERR2230075.contigs.RAST.CDS.3866

9. urease, EC 3.5.1.5
   Water + 2 proton + Urea => Carbon dioxide + 2 Ammonium  (cytosol)
   Genes: (ERR2230075.contigs.RAST.CDS.4295 and ERR2230075.contigs.RAST.CDS.4293 and ERR2230075.contigs.RAST.CDS.4294) or (ERR2230075.contigs.RAST.CDS.4297 and ERR2230075.contigs.RAST.CDS.4299 and ERR2230075.contigs.RAST.CDS.4300 and ERR2230075.contigs.RAST.CDS.4298)

10. Carbamate kinase
   ATP + Carbon dioxide + Ammonium => ADP + Carbamoyl phosphate + 2 proton  (cytosol)
   Genes: ERR2230075.contigs.RAST.CDS.1243 or ERR2230075.contigs.RAST.CDS.302

11. L-Erythro-4-Hydroxyglutamate:2-Oxoglutarate Aminotransferase, EC 2.6.1.1
   2-Oxoglutarate + erythro-4-hydroxy-L-glutamate(1-) => 4-hydroxy-2-oxoglutarate(2-) + L-glutamate  (cytosol)
   Genes: ERR2230075.contigs.RAST.CDS.4158 or ERR2230075.contigs.RAST.CDS.1755 or ERR2230075.contigs.RAST.CDS.783 or ERR2230075.contigs.RAST.CDS.1006 or ERR2230075.contigs.RAST.CDS.3731

12. methylthioadenosine nucleosidase, EC 3.2.2.16
   5-Methylthioadenosine + Water => 5-Methylthio-D-ribose + Adenine  (cytosol)
   Genes: (ERR2230075.contigs.RAST.CDS.3226 or ERR2230075.contigs.RAST.CDS.1539) and (ERR2230075.contigs.RAST.CDS.3226 or ERR2230075.contigs.RAST.CDS.1539)

13. L-ProlineNADP+ 5-oxidoreductase, EC 1.5.1.2
   Nicotinamide adenine dinucleotide phosphate + L-proline <=> 1-Pyrroline-5-carboxylate + 2 proton + Nicotinamide adenine dinucleotide phosphate - reduced  (cytosol)
   Genes: ERR2230075.contigs.RAST.CDS.972

14. L-ProlineNAD+ 5-Oxidoreductase, EC 1.5.1.2, 1.5.99.8
   Nicotinamide adenine dinucleotide + L-proline => 1-Pyrroline-5-carboxylate + 2 proton + Nicotinamide adenine dinucleotide - reduced  (cytosol)
   Genes: ERR2230075.contigs.RAST.CDS.972

Subsystem: Arginine and proline metabolism